Organism: Bos taurus
Category: Metabolic
Propagated by homology from PW042558

Description
A triglyceride (TG, triacylglycerol, TAG, or triacylglyceride) is an ester derived from glycerol and three fatty acids. Triglycerides are the main constituents of body fat in humans and other animals, as well as vegetable fat. They are also present in the blood to enable the bidirectional transference of adipose fat and blood glucose from the liver, and are a major component of human skin oils. (Wikipedia) De novo biosynthesis of triglycerides is also known as the phosphatidic acid pathway, and it is mainly associated with the liver and adipose tissue. All membrane-localized enzymes are coloured dark green in the image. First, dihydroxyacetone phosphate (or glycerone phosphate) from glycolysis is used by the cytosolic enzyme glycerol-3-phosphate dehydrogenase [NAD(+)] to synthesize sn-glycerol 3-phosphate. Second, the mitochondrial outer membrane enzyme glycerol-3-phosphate acyltransferase esterifies an acyl-group to the sn-1 position of sn-glycerol 3-phosphate to form 1-acyl-sn-glycerol 3-phosphate (lysophosphatidic acid or LPA). The next three steps are localized to the endoplasmic reticulum membrane. The enzyme 1-acyl-sn-glycerol-3-phosphate acyltransferase converts LPA into phosphatidic acid (1,2-diacyl-sn-glycerol 3-phosphate) by esterifying an acyl-group to the sn-2 position of the glycerol backbone. Next, magnesium-dependent phosphatidate phosphatase catalyzes the conversion of phosphatidic acid into diacylglycerol. Last, the enzyme diacylglycerol O-acyltransferase synthesizes triacylglycerol from diacylglycerol and a fatty acyl-CoA.

Reactions among these elements
1. Dihydroxyacetone phosphate + NADH => Glycerol 3-phosphate + NAD; enzyme: Glycerol-3-phosphate dehydrogenase [NAD(+)], cytoplasmic (GPD1)
2. Isodocosanoyl-CoA + Glycerol 3-phosphate => Coenzyme A + LysoPA(i-22:0/0:0); enzyme: Glycerol-3-phosphate acyltransferase (GNPAT)
3. LysoPA(i-22:0/0:0) + Tridecanoyl-CoA => Coenzyme A + PA(i-22:0/13:0); enzyme: 1-Acyl-sn-glycerol-3-phosphate acyltransferase (AGPAT1)
4. PA(i-22:0/13:0) + Water => DG(i-22:0/13:0/0:0) + Phosphate; enzyme: Phosphatidate phosphatase
5. DG(i-22:0/13:0/0:0) + Anteisopentacosanoyl-CoA => TG(i-22:0/13:0/a-25:0) + Coenzyme A; enzyme: Diacylglycerol O-acyltransferase

Proteins
Glycerol-3-phosphate dehydrogenase [NAD(+)], cytoplasmic (GPD1, Q5EA88)

Metabolites
Anteisopentacosanoyl-CoA; Coenzyme A; DG(i-22:0/13:0/0:0); Dihydroxyacetone phosphate; Glycerol 3-phosphate; Hydrogen Ion; Isodocosanoyl-CoA; LysoPA(i-22:0/0:0); NAD; NADH; PA(i-22:0/13:0); Phosphate; TG(i-22:0/13:0/a-25:0); Tridecanoyl-CoA; Water

Pathway: De Novo Triacylglycerol Biosynthesis TG(i-22:0/13:0/a-25:0) (PW166756)